Transport, extracellular in an organism or community that the file does not name
Subsystem of bin.4.permissive (franciscozorrilla/metaGEM), a genome-scale metabolic model of an organism or community that the file does not name. It holds 18 reactions and 5 genes.
The model file names no subsystems; reactions are grouped by the subsystem or pathway that their identifiers have in BiGG, VMH, KEGG or MetaCyc, so a group may be only a fragment of its pathway.

reaction | equation | compartment | EC | gene rule | PMID
Acetaldehyde reversible transport | Acetaldehyde [extracellular space] <=> Acetaldehyde [cytosol] | several | - | none (spontaneous) | -
Alanine-Sodium symporter | L-Alanine [extracellular space] + Sodium [extracellular space] => L-Alanine [cytosol] + Sodium [cytosol] | several | - | NODE_633_length_836_cov_2_020487 | -
D arabinose reversible transport | D Arabinose [extracellular space] <=> D Arabinose [cytosol] | several | - | - | -
Benzoate transport (diffusion) | Benzoate [extracellular space] <=> Benzoate [cytosol] | several | - | none (spontaneous) | -
Choline transport via proton symport | Choline [extracellular space] + H+ [extracellular space] <=> Choline [cytosol] + H+ [cytosol] | several | - | - | -
CO2 transporter via diffusion | CO2 [extracellular space] <=> CO2 [cytosol] | several | - | none (spontaneous) | -
L-fucose transport via proton symport | L-Fucose [extracellular space] + H+ [extracellular space] <=> L-Fucose [cytosol] + H+ [cytosol] | several | - | - | -
H2O transport via diffusion | H2O [extracellular space] <=> H2O [cytosol] | several | - | none (spontaneous) | -
H2St | Hydrogen sulfide [extracellular space] <=> Hydrogen sulfide [cytosol] | several | - | none (spontaneous) | -
Potassium reversible transport  via proton symport | H+ [extracellular space] + Potassium [extracellular space] => H+ [cytosol] + Potassium [cytosol] | several | - | NODE_127_length_4533_cov_2_781599 or NODE_304_length_2705_cov_3_249434 | -
Lactose transport via proton symport | H+ [extracellular space] + Lactose [extracellular space] <=> H+ [cytosol] + Lactose [cytosol] | several | - | - | -
Melibiose transport in via symport | H+ [extracellular space] + Melibiose [extracellular space] => H+ [cytosol] + Melibiose [cytosol] | several | - | - | -
Ammonia reversible transport | Ammonium [extracellular space] <=> Ammonium [cytosol] | several | - | none (spontaneous) | -
O2 transport  diffusion | O2 [extracellular space] <=> O2 [cytosol] | several | - | none (spontaneous) | -
Phosphate reversible transport via symport | H+ [extracellular space] + Phosphate [extracellular space] <=> H+ [cytosol] + Phosphate [cytosol] | several | - | NODE_341_length_2437_cov_3_003359 | -
Pantothenate reversible transport via proton symport | H+ [extracellular space] + (R)-Pantothenate [extracellular space] <=> H+ [cytosol] + (R)-Pantothenate [cytosol] | several | - | - | -
SO4t4 2 | 2 Sodium [extracellular space] + Sulfate [extracellular space] => 2 Sodium [cytosol] + Sulfate [cytosol] | several | - | NODE_42_length_7751_cov_2_056393 | -
Spermidine transport out via proton antiport | Spermidine [cytosol] + H+ [extracellular space] => H+ [cytosol] + Spermidine [extracellular space] | several | - | - | -